Mergem of iABA974 (mergem v1.1.0) (AzizBenA/iABA974_SoF1_GEM): Glycerophospholipid metabolism
Organism: an organism or community that the file does not name
93 reactions and 14 genes.
The model file names no subsystems; reactions are grouped by the subsystem or pathway that their identifiers have in BiGG, VMH, KEGG or MetaCyc, so a group may be only a fragment of its pathway.

1. 2-acyl-glycerophospho-glycerol acyltransferase (n-C12:0)
   2-Acyl-sn-glycero-3-phosphoglycerol (n-C12:0) + ATP + Dodecanoate (n-C12:0) -> AMP + Phosphatidylglycerol (didodecanoyl, n-C12:0) + Diphosphate  (cytosol)

2. 2-acyl-glycerophospho-glycerol acyltransferase (n-C14:1)
   2-Acyl-sn-glycero-3-phosphoglycerol (n-C14:1) + ATP + Tetradecenoate (n-C14:1) -> AMP + Phosphatidylglycerol (ditetradec-7-enoyl, n-C14:1) + Diphosphate  (cytosol)

3. 2-acyl-glycerophospho-glycerol acyltransferase (n-C18:0)
   2-Acyl-sn-glycero-3-phosphoglycerol (n-C18:0) + ATP + Octadecanoate (n-C18:0) -> AMP + Phosphatidylglycerol (dioctadecanoyl, n-C18:0) + Diphosphate  (cytosol)

4. Acyl-(acyl carrier protein):phosphate acyltransferase (C14:0)
   H+ + Myristoyl-ACP (n-C14:0ACP) + Phosphate -> Acyl carrier protein + Tetradecanoyl-phosphate (n-C14:0)  (cytosol)
   Genes: AAFOLC_14945

5. Acylphosphatase (C14:0)
   H2O + Tetradecanoyl-phosphate (n-C14:0) -> 2 H+ + Phosphate + Tetradecanoate (n-C14:0)  (cytosol)

6. 2-acyl-glycerophospho-glycerol acyltransferase (n-C14:0)
   2-Acyl-sn-glycero-3-phosphoglycerol (n-C14:0) + ATP + Tetradecanoate (n-C14:0) -> AMP + Phosphatidylglycerol (ditetradecanoyl, n-C14:0) + Diphosphate  (cytosol)

7. Acyl-(acyl carrier protein):phosphate acyltransferase (C16:0)
   H+ + Palmitoyl-ACP (n-C16:0ACP) + Phosphate -> Acyl carrier protein + Hexadecanoyl-phosphate (n-C16:0)  (cytosol)
   Genes: AAFOLC_14945

8. Acyl-phosphate:glycerol-3-phosphate acyltransferase (C16:0)
   Glycerol 3-phosphate + Hexadecanoyl-phosphate (n-C16:0) -> 1-hexadecanoyl-sn-glycerol 3-phosphate + H+ + Phosphate  (cytosol)
   Genes: AAFOLC_13060

9. 1-hexadecanoyl-sn-glycerol 3-phosphate O-acyltransferase (n-C16:0), EC 2.3.1.51
   1-hexadecanoyl-sn-glycerol 3-phosphate + Palmitoyl-ACP (n-C16:0ACP) -> Acyl carrier protein + 1,2-dihexadecanoyl-sn-glycerol 3-phosphate  (cytosol)
   Genes: AAFOLC_03885

10. CDP-diacylglycerol synthetase (n-C16:0), EC 2.7.7.41
   CTP + H+ + 1,2-dihexadecanoyl-sn-glycerol 3-phosphate -> CDP-1,2-dihexadecanoylglycerol + Diphosphate  (cytosol)

11. Phosphatidylglycerol synthase (n-C16:0), EC 2.7.8.5
   CDP-1,2-dihexadecanoylglycerol + Glycerol 3-phosphate -> CMP + H+ + Phosphatidylglycerophosphate (dihexadecanoyl, n-C16:0)  (cytosol)
   Genes: AAFOLC_09250 or AAFOLC_21865

12. Phosphatidylglycerol phosphate phosphatase (n-C16:0), EC 3.1.3.27
   H2O + Phosphatidylglycerophosphate (dihexadecanoyl, n-C16:0) -> Phosphatidylglycerol (dihexadecanoyl, n-C16:0) + Phosphate  (cytosol)

13. Phosphatidylserine syntase (n-C16:0), EC 2.7.8.8
   CDP-1,2-dihexadecanoylglycerol + L-Serine -> CMP + H+ + Phosphatidylserine (dihexadecanoyl, n-C16:0)  (cytosol)
   Genes: AAFOLC_17470

14. Phosphatidylserine decarboxylase (n-C16:0), EC 4.1.1.65
   H+ + Phosphatidylserine (dihexadecanoyl, n-C16:0) -> CO2 + Phosphatidylethanolamine (dihexadecanoyl, n-C16:0)  (cytosol)
   Genes: AAFOLC_17475

15. Acyl-(acyl carrier protein):phosphate acyltransferase (C18:1)
   H+ + Cis-octadec-11-enoyl-[acyl-carrier protein] (n-C18:1) + Phosphate -> Acyl carrier protein + Octadecanoyl-phosphate (n-C18:1)  (cytosol)
   Genes: AAFOLC_14945

16. Acyl-phosphate:glycerol-3-phosphate acyltransferase (C18:1)
   Glycerol 3-phosphate + Octadecanoyl-phosphate (n-C18:1) -> 1-octadec-11-enoyl-sn-glycerol 3-phosphate + H+ + Phosphate  (cytosol)
   Genes: AAFOLC_13060

17. 1-octadec-7-enoyl-sn-glycerol 3-phosphate O-acyltransferase (n-C18:1), EC 2.3.1.51
   1-octadec-11-enoyl-sn-glycerol 3-phosphate + Cis-octadec-11-enoyl-[acyl-carrier protein] (n-C18:1) -> Acyl carrier protein + 1,2-dioctadec-11-enoyl-sn-glycerol 3-phosphate  (cytosol)
   Genes: AAFOLC_03885

18. CDP-diacylglycerol synthetase (n-C18:1), EC 2.7.7.41
   CTP + H+ + 1,2-dioctadec-11-enoyl-sn-glycerol 3-phosphate -> CDP-1,2-dioctadec-11-enoylglycerol + Diphosphate  (cytosol)

19. Phosphatidylglycerol synthase (n-C18:1), EC 2.7.8.5
   CDP-1,2-dioctadec-11-enoylglycerol + Glycerol 3-phosphate -> CMP + H+ + Phosphatidylglycerophosphate (dioctadec-11-enoyl, n-C18:1)  (cytosol)
   Genes: AAFOLC_09250

20. Phosphatidylglycerol phosphate phosphatase (n-C18:1), EC 3.1.3.27
   H2O + Phosphatidylglycerophosphate (dioctadec-11-enoyl, n-C18:1) -> Phosphatidylglycerol (dioctadec-11-enoyl, n-C18:1) + Phosphate  (cytosol)

21. Phosphatidylserine syntase (n-C18:1), EC 2.7.8.8
   CDP-1,2-dioctadec-11-enoylglycerol + L-Serine -> CMP + H+ + Phosphatidylserine (dioctadec-11-enoyl, n-C18:1)  (cytosol)

22. Phosphatidylserine decarboxylase (n-C18:1), EC 4.1.1.65
   H+ + Phosphatidylserine (dioctadec-11-enoyl, n-C18:1) -> CO2 + Phosphatidylethanolamine (dioctadec-11-enoyl, n-C18:1)  (cytosol)
   Genes: AAFOLC_17475

23. Aldose reductase (acetol)
   Acetol cytosol + H+ + NADH -> (R)-Propane-1,2-diol + NAD+  (cytosol)
   Genes: AAFOLC_02815

24. Diacylglycerol kinase (n-C12:0), EC 2.7.1.107
   1,2-Diacyl-sn-glycerol (didodecanoyl, n-C12:0) + ATP -> ADP + H+ + 1,2-didodecanoyl-sn-glycerol 3-phosphate  (cytosol)

25. CDP-diacylglycerol synthetase (n-C12:0), EC 2.7.7.41
   CTP + H+ + 1,2-didodecanoyl-sn-glycerol 3-phosphate -> CDP-1,2-didodecanoylglycerol + Diphosphate  (cytosol)

26. Phosphatidylglycerol synthase (n-C12:0), EC 2.7.8.5
   CDP-1,2-didodecanoylglycerol + Glycerol 3-phosphate -> CMP + H+ + Phosphatidylglycerophosphate (didodecanoyl, n-C12:0)  (cytosol)
   Genes: AAFOLC_09250

27. Diacylglycerol kinase (n-C14:0)
   1,2-Diacyl-sn-glycerol (ditetradecanoyl, n-C14:0) + ATP -> ADP + H+ + 1,2-ditetradecanoyl-sn-glycerol 3-phosphate  (cytosol)

28. CDP-diacylglycerol synthetase (n-C14:0), EC 2.7.7.41
   CTP + H+ + 1,2-ditetradecanoyl-sn-glycerol 3-phosphate -> CDP-1,2-ditetradecanoylglycerol + Diphosphate  (cytosol)

29. Phosphatidylglycerol synthase (n-C14:0)
   CDP-1,2-ditetradecanoylglycerol + Glycerol 3-phosphate -> CMP + H+ + Phosphatidylglycerophosphate (ditetradecanoyl, n-C14:0)  (cytosol)
   Genes: AAFOLC_09250

30. Diacylglycerol kinase (n-C14:1), EC 2.7.1.107
   1,2-Diacyl-sn-glycerol (ditetradec-7-enoyl, n-C14:1) + ATP -> ADP + H+ + 1,2-ditetradec-7-enoyl-sn-glycerol 3-phosphate  (cytosol)

31. CDP-diacylglycerol synthetase (n-C14:1), EC 2.7.7.41
   CTP + H+ + 1,2-ditetradec-7-enoyl-sn-glycerol 3-phosphate -> CDP-1,2-ditetradec-7-enoylglycerol + Diphosphate  (cytosol)

32. Phosphatidylglycerol synthase (n-C14:1)
   CDP-1,2-ditetradec-7-enoylglycerol + Glycerol 3-phosphate -> CMP + H+ + Phosphatidylglycerophosphate (ditetradec-7-enoyl, n-C14:1)  (cytosol)
   Genes: AAFOLC_09250

33. Diacylglycerol kinase (n-C16:0), EC 2.7.1.107
   1,2-Diacyl-sn-glycerol (dihexadecanoyl, n-C16:0) + ATP -> ADP + H+ + 1,2-dihexadecanoyl-sn-glycerol 3-phosphate  (cytosol)
   Genes: AAFOLC_00425

34. Diacylglycerol kinase (n-C16:1), EC 2.7.1.107
   1,2-Diacyl-sn-glycerol (dihexadec-9-enoyl, n-C16:1) + ATP -> ADP + H+ + 1,2-dihexadec-9-enoyl-sn-glycerol 3-phosphate  (cytosol)

35. CDP-diacylglycerol synthetase (n-C16:1), EC 2.7.7.41
   CTP + H+ + 1,2-dihexadec-9-enoyl-sn-glycerol 3-phosphate -> CDP-1,2-dihexadec-9-enoylglycerol + Diphosphate  (cytosol)

36. Phosphatidylglycerol synthase (n-C16:1), EC 2.7.8.5
   CDP-1,2-dihexadec-9-enoylglycerol + Glycerol 3-phosphate -> CMP + H+ + Phosphatidylglycerophosphate (dihexadec-9-enoyl, n-C16:1)  (cytosol)
   Genes: AAFOLC_09250

37. Diacylglycerol kinase (n-C18:0)
   1,2-Diacyl-sn-glycerol (dioctadecanoyl, n-C18:0) + ATP -> ADP + H+ + 1,2-dioctadecanoyl-sn-glycerol 3-phosphate  (cytosol)

38. CDP-diacylglycerol synthetase (n-C18:0), EC 2.7.7.41
   CTP + H+ + 1,2-dioctadecanoyl-sn-glycerol 3-phosphate -> CDP-1,2-dioctadecanoylglycerol + Diphosphate  (cytosol)

39. Phosphatidylglycerol synthase (n-C18:0), EC 2.7.8.5
   CDP-1,2-dioctadecanoylglycerol + Glycerol 3-phosphate -> CMP + H+ + Phosphatidylglycerophosphate (dioctadecanoyl, n-C18:0)  (cytosol)
   Genes: AAFOLC_09250

40. Diacylglycerol kinase (n-C18:1), EC 2.7.1.107
   1,2-Diacyl-sn-glycerol (dioctadec-11-enoyl, n-C18:1) + ATP -> ADP + H+ + 1,2-dioctadec-11-enoyl-sn-glycerol 3-phosphate  (cytosol)

41. Lysophospholipase L2 (2-acylglycerophosphoethanolamine, n-C16:0), EC 3.1.1.5
   2-Acyl-sn-glycero-3-phosphoethanolamine (n-C16:0) + H2O -> Sn-Glycero-3-phosphoethanolamine + H+ + Hexadecanoate (n-C16:0)  (cytosol)
   Genes: AAFOLC_05535

42. Glycerophosphodiester phosphodiesterase (Glycerophosphoethanolamine), EC 3.1.4.2, 3.1.4.46
   Sn-Glycero-3-phosphoethanolamine + H2O -> Ethanolamine + Glycerol 3-phosphate + H+  (cytosol)

43. Glycerol 3 phosphate dehydrogenase  NAD, EC 1.1.1.8, 1.1.1.94
   Dihydroxyacetone phosphate + H+ + NADH <-> Glycerol 3-phosphate + NAD+  (cytosol)
   Genes: AAFOLC_07550

44. Glycerol 3 phosphate dehydrogenase  menaquinone 7, EC 1.1.5.3, 1.1.99.5
   Glycerol 3-phosphate + Menaquinone 7 -> Dihydroxyacetone phosphate + Menaquinol 7  (cytosol)
   Genes: AAFOLC_08110

45. Lysophospholipase L2 (2-acylglycerophosphoethanolamine, n-C16:1)
   2-Acyl-sn-glycero-3-phosphoethanolamine (n-C16:1) + H2O -> Sn-Glycero-3-phosphoethanolamine + H+ + Hexadecenoate (n-C16:1)  (cytosol)
   Genes: AAFOLC_05535

46. Lysophospholipase L2 (2-acylglycerophosphoethanolamine, n-C18:1)
   2-Acyl-sn-glycero-3-phosphoethanolamine (n-C18:1) + H2O -> Sn-Glycero-3-phosphoethanolamine + H+ + Octadecenoate (n-C18:1)  (cytosol)
   Genes: AAFOLC_05535

47. Lysophospholipase L2 (2-acylglycerophosphoglycerol, n-C16:0)
   2-Acyl-sn-glycero-3-phosphoglycerol (n-C16:0) + H2O -> Glycerophosphoglycerol + H+ + Hexadecanoate (n-C16:0)  (cytosol)
   Genes: AAFOLC_05535

48. Glycerophosphodiester phosphodiesterase (Glycerophosphoglycerol), EC 3.1.4.46
   Glycerophosphoglycerol + H2O -> Glycerol 3-phosphate + Glycerol + H+  (cytosol)

49. Lysophospholipase L2 (2-acylglycerophosphoglycerol, n-C16:1)
   2-Acyl-sn-glycero-3-phosphoglycerol (n-C16:1) + H2O -> Glycerophosphoglycerol + H+ + Hexadecenoate (n-C16:1)  (cytosol)
   Genes: AAFOLC_05535

50. Lysophospholipase L2 (2-acylglycerophosphoglycerol, n-C18:1)
   2-Acyl-sn-glycero-3-phosphoglycerol (n-C18:1) + H2O -> Glycerophosphoglycerol + H+ + Octadecenoate (n-C18:1)  (cytosol)
   Genes: AAFOLC_05535

51. Phosphatidylglycerol phosphate phosphatase (periplasm, n-C14:0), EC 3.1.3.27
   H2O + Phosphatidylglycerophosphate (didodecanoyl, n-C12:0) -> Phosphatidylglycerol (didodecanoyl, n-C12:0) + Phosphate  (periplasm)

52. Cardiolipin synthase (periplasmic, n-C12:0)
   2 Phosphatidylglycerol (didodecanoyl, n-C12:0) <-> Cardiolipin (tetradodecanoyl, n-C12:0) + Glycerol  (periplasm)
   Genes: AAFOLC_11205

53. Cardiolipin hydrolase (periplasm, n-C12:0)
   Cardiolipin (tetradodecanoyl, n-C12:0) + H2O -> H+ + 1,2-didodecanoyl-sn-glycerol 3-phosphate + Phosphatidylglycerol (didodecanoyl, n-C12:0)  (periplasm)

54. Phosphatidate phosphatase (periplasmic, n-C12:0), EC 3.1.3.4
   H2O + 1,2-didodecanoyl-sn-glycerol 3-phosphate -> 1,2-Diacyl-sn-glycerol (didodecanoyl, n-C12:0) + Phosphate  (periplasm)

55. Phospholipase A1 (phosphatidylglycerol, n-C12:0) (periplasm)
   H2O + Phosphatidylglycerol (didodecanoyl, n-C12:0) -> 2-Acyl-sn-glycero-3-phosphoglycerol (n-C12:0) + Dodecanoate (n-C12:0) + H+  (periplasm)

56. Cardiolipin synthase (periplasmic, n-C14:0)
   2 Phosphatidylglycerol (ditetradecanoyl, n-C14:0) <-> Cardiolipin (tetratetradecanoyl, n-C14:0) + Glycerol  (periplasm)
   Genes: AAFOLC_11205

57. Cardiolipin hydrolase (periplasm, n-C14:0)
   Cardiolipin (tetratetradecanoyl, n-C14:0) + H2O -> H+ + 1,2-ditetradecanoyl-sn-glycerol 3-phosphate + Phosphatidylglycerol (ditetradecanoyl, n-C14:0)  (periplasm)

58. Phosphatidate phosphatase (periplasmic, n-C14:0)
   H2O + 1,2-ditetradecanoyl-sn-glycerol 3-phosphate -> 1,2-Diacyl-sn-glycerol (ditetradecanoyl, n-C14:0) + Phosphate  (periplasm)

59. Phospholipase A1 (phosphatidylglycerol, n-C14:0) (periplasm)
   H2O + Phosphatidylglycerol (ditetradecanoyl, n-C14:0) -> 2-Acyl-sn-glycero-3-phosphoglycerol (n-C14:0) + H+ + Tetradecanoate (n-C14:0)  (periplasm)

60. Cardiolipin synthase (periplasmic, n-C14:1)
   2 Phosphatidylglycerol (ditetradec-7-enoyl, n-C14:1) <-> Cardiolipin (tetratetradec-7-enoyl, n-C14:1) + Glycerol  (periplasm)
   Genes: AAFOLC_11205

61. Cardiolipin hydrolase (periplasm, n-C14:1)
   Cardiolipin (tetratetradec-7-enoyl, n-C14:1) + H2O -> H+ + 1,2-ditetradec-7-enoyl-sn-glycerol 3-phosphate + Phosphatidylglycerol (ditetradec-7-enoyl, n-C14:1)  (periplasm)

62. Phosphatidate phosphatase (periplasmic, n-C14:1), EC 3.1.3.4
   H2O + 1,2-ditetradec-7-enoyl-sn-glycerol 3-phosphate -> 1,2-Diacyl-sn-glycerol (ditetradec-7-enoyl, n-C14:1) + Phosphate  (periplasm)

63. Phospholipase A1 (phosphatidylglycerol, n-C14:1) (periplasm)
   H2O + Phosphatidylglycerol (ditetradec-7-enoyl, n-C14:1) -> 2-Acyl-sn-glycero-3-phosphoglycerol (n-C14:1) + H+ + Tetradecenoate (n-C14:1)  (periplasm)

64. Cardiolipin synthase (periplasmic, n-C16:0)
   2 Phosphatidylglycerol (dihexadecanoyl, n-C16:0) <-> Cardiolipin (tetrahexadecanoyl, n-C16:0) + Glycerol  (periplasm)
   Genes: AAFOLC_11205

65. Cardiolipin hydrolase (periplasm, n-C16:0)
   Cardiolipin (tetrahexadecanoyl, n-C16:0) + H2O -> H+ + 1,2-dihexadecanoyl-sn-glycerol 3-phosphate + Phosphatidylglycerol (dihexadecanoyl, n-C16:0)  (periplasm)

66. Phosphatidate phosphatase (periplasmic, n-C16:0), EC 3.1.3.4
   H2O + 1,2-dihexadecanoyl-sn-glycerol 3-phosphate -> 1,2-Diacyl-sn-glycerol (dihexadecanoyl, n-C16:0) + Phosphate  (periplasm)

67. Phospholipase A1 (phosphatidylglycerol, n-C16:0) (periplasm)
   H2O + Phosphatidylglycerol (dihexadecanoyl, n-C16:0) -> 2-Acyl-sn-glycero-3-phosphoglycerol (n-C16:0) + H+ + Hexadecanoate (n-C16:0)  (periplasm)

68. Cardiolipin synthase (periplasmic, n-C16:1)
   2 Phosphatidylglycerol (dihexadec-9-enoyl, n-C16:1) <-> Cardiolipin (tetrahexadec-9-enoyl, n-C16:1) + Glycerol  (periplasm)
   Genes: AAFOLC_11205

69. Cardiolipin hydrolase (periplasm, n-C16:1)
   Cardiolipin (tetrahexadec-9-enoyl, n-C16:1) + H2O -> H+ + 1,2-dihexadec-9-enoyl-sn-glycerol 3-phosphate + Phosphatidylglycerol (dihexadec-9-enoyl, n-C16:1)  (periplasm)

70. Phosphatidate phosphatase (periplasmic, n-C16:1), EC 3.1.3.4
   H2O + 1,2-dihexadec-9-enoyl-sn-glycerol 3-phosphate -> 1,2-Diacyl-sn-glycerol (dihexadec-9-enoyl, n-C16:1) + Phosphate  (periplasm)

71. Phospholipase A1 (phosphatidylglycerol, n-C16:1) (periplasm)
   H2O + Phosphatidylglycerol (dihexadec-9-enoyl, n-C16:1) -> 2-Acyl-sn-glycero-3-phosphoglycerol (n-C16:1) + H+ + Hexadecenoate (n-C16:1)  (periplasm)

72. Cardiolipin synthase (periplasmic, n-C18:0)
   2 Phosphatidylglycerol (dioctadecanoyl, n-C18:0) <-> Cardiolipin (tetraoctadecanoyl, n-C18:0) + Glycerol  (periplasm)
   Genes: AAFOLC_11205

73. Cardiolipin hydrolase (periplasm, n-C18:0)
   Cardiolipin (tetraoctadecanoyl, n-C18:0) + H2O -> H+ + 1,2-dioctadecanoyl-sn-glycerol 3-phosphate + Phosphatidylglycerol (dioctadecanoyl, n-C18:0)  (periplasm)

74. Phosphatidate phosphatase (periplasmic, n-C18:0)
   H2O + 1,2-dioctadecanoyl-sn-glycerol 3-phosphate -> 1,2-Diacyl-sn-glycerol (dioctadecanoyl, n-C18:0) + Phosphate  (periplasm)

75. Phospholipase A1 (phosphatidylglycerol, n-C18:0) (periplasm)
   H2O + Phosphatidylglycerol (dioctadecanoyl, n-C18:0) -> 2-Acyl-sn-glycero-3-phosphoglycerol (n-C18:0) + H+ + Octadecanoate (n-C18:0)  (periplasm)

76. Cardiolipin synthase (periplasmic, n-C18:1)
   2 Phosphatidylglycerol (dioctadec-11-enoyl, n-C18:1) <-> Cardiolipin (tetraoctadec-11-enoyl, n-C18:1) + Glycerol  (periplasm)
   Genes: AAFOLC_11205

77. Cardiolipin hydrolase (periplasm, n-C18:1)
   Cardiolipin (tetraoctadec-11-enoyl, n-C18:1) + H2O -> H+ + 1,2-dioctadec-11-enoyl-sn-glycerol 3-phosphate + Phosphatidylglycerol (dioctadec-11-enoyl, n-C18:1)  (periplasm)

78. Phosphatidate phosphatase (periplasmic, n-C18:1), EC 3.1.3.4
   H2O + 1,2-dioctadec-11-enoyl-sn-glycerol 3-phosphate -> 1,2-Diacyl-sn-glycerol (dioctadec-11-enoyl, n-C18:1) + Phosphate  (periplasm)

79. Phospholipase A2 (phosphatidate, n-C18:1) (periplasm)
   H2O + 1,2-dioctadec-11-enoyl-sn-glycerol 3-phosphate -> 1-octadec-11-enoyl-sn-glycerol 3-phosphate + H+ + Octadecenoate (n-C18:1)  (periplasm)

80. Lysophospholipase L1 (2-acylglycerophosphotidate, n-C18:1) (periplasm)
   1-octadec-11-enoyl-sn-glycerol 3-phosphate + H2O -> Glycerol 3-phosphate + H+ + Octadecenoate (n-C18:1)  (periplasm)

81. Phospholipase A1 (phosphatidylglycerol, n-C18:1) (periplasm)
   H2O + Phosphatidylglycerol (dioctadec-11-enoyl, n-C18:1) -> 2-Acyl-sn-glycero-3-phosphoglycerol (n-C18:1) + H+ + Octadecenoate (n-C18:1)  (periplasm)

82. Phospholipase A2 (phosphatidylglycerol, n-C18:1) (periplasm)
   H2O + Phosphatidylglycerol (dioctadec-11-enoyl, n-C18:1) -> 1-Acyl-sn-glycero-3-phosphoglycerol (n-C18:1) + H+ + Octadecenoate (n-C18:1)  (periplasm)

83. Lysophospholipase L1  2 acylglycerophosphoglycerol  n C181   periplasm
   1-Acyl-sn-glycero-3-phosphoglycerol (n-C18:1) + H2O -> Glycerophosphoglycerol + H+ + Vaccenic acid  (periplasm)
   Genes: AAFOLC_02805

84. Phosphatidylglycerol phosphate phosphatase (periplasm, n-C14:0)
   H2O + Phosphatidylglycerophosphate (ditetradecanoyl, n-C14:0) -> Phosphatidylglycerol (ditetradecanoyl, n-C14:0) + Phosphate  (periplasm)

85. Phosphatidylglycerol phosphate phosphatase (periplasm, n-C14:1)
   H2O + Phosphatidylglycerophosphate (ditetradec-7-enoyl, n-C14:1) -> Phosphatidylglycerol (ditetradec-7-enoyl, n-C14:1) + Phosphate  (periplasm)

86. Phosphatidylglycerol phosphate phosphatase (periplasm, n-C16:0), EC 3.1.3.27
   H2O + Phosphatidylglycerophosphate (dihexadecanoyl, n-C16:0) -> Phosphatidylglycerol (dihexadecanoyl, n-C16:0) + Phosphate  (periplasm)

87. Phosphatidylglycerol phosphate phosphatase (periplasm, n-C16:1), EC 3.1.3.27
   H2O + Phosphatidylglycerophosphate (dihexadec-9-enoyl, n-C16:1) -> Phosphatidylglycerol (dihexadec-9-enoyl, n-C16:1) + Phosphate  (periplasm)

88. Phosphatidylglycerol phosphate phosphatase (periplasm, n-C18:0), EC 3.1.3.27
   H2O + Phosphatidylglycerophosphate (dioctadecanoyl, n-C18:0) -> Phosphatidylglycerol (dioctadecanoyl, n-C18:0) + Phosphate  (periplasm)

89. Phosphatidylglycerol phosphate phosphatase (periplasm, n-C18:1), EC 3.1.3.27
   H2O + Phosphatidylglycerophosphate (dioctadec-11-enoyl, n-C18:1) -> Phosphatidylglycerol (dioctadec-11-enoyl, n-C18:1) + Phosphate  (periplasm)

90. Phospholipase A1 (phosphatidylethanolamine, n-C16:1) (periplasm)
   H2O + Phosphatidylethanolamine (dihexadec-9enoyl, n-C16:1) -> 2-Acyl-sn-glycero-3-phosphoethanolamine (n-C16:1) + H+ + Hexadecenoate (n-C16:1)  (periplasm)

91. Phospholipase A1 (phosphatidylethanolamine, n-C18:1) (periplasm)
   H2O + Phosphatidylethanolamine (dioctadec-11-enoyl, n-C18:1) -> 2-Acyl-sn-glycero-3-phosphoethanolamine (n-C18:1) + H+ + Octadecenoate (n-C18:1)  (periplasm)

92. Phospholipase A2 (phosphatidylethanolamine, n-C18:1) (periplasm)
   H2O + Phosphatidylethanolamine (dioctadec-11-enoyl, n-C18:1) -> 1-Acyl-sn-glycero-3-phosphoethanolamine (n-C18:1) + H+ + Octadecenoate (n-C18:1)  (periplasm)

93. Lysophospholipase L1  2 acylglycerophosphoethanolamine  n C181   periplasm
   1-Acyl-sn-glycero-3-phosphoethanolamine (n-C18:1) + H2O -> Sn-Glycero-3-phosphoethanolamine + H+ + Vaccenic acid  (periplasm)
   Genes: AAFOLC_02805